Oxidative Phosphorylation in Lacticaseibacillus rhamnosus GG
Subsystem of Lactobacillus_rhamnosus_GG_SEED_model (chan-csu/modelEcnLggExoMetabolomes), a genome-scale metabolic model of Lacticaseibacillus rhamnosus GG. It holds 12 reactions and 21 genes.
The model file names no subsystems; reactions are grouped by the subsystem or pathway that their identifiers have in BiGG, VMH, KEGG or MetaCyc, so a group may be only a fragment of its pathway.

reaction | equation | compartment | EC | gene rule | PMID
Thioredoxin reductase (NADPH) | H+ + NADPH + Oxidized thioredoxin ⇌ NADP + Reduced thioredoxin | unknownCompartment1 | 1.6.4.5, 1.8.1.9 | COBRAProtein369 or COBRAProtein368 | -
glycerol-3-phosphate dehydrogenase (ubiquinone-8) | Glycerol-3-phosphate + Ubiquinone-8 → Glycerone-phosphate + Ubiquinol-8 | unknownCompartment1 | 1.1.99.5 | COBRAProtein111 | -
glycerol-3-phosphate dehydrogenase (menaquinone-8) | Glycerol-3-phosphate + Menaquinone 8 → Glycerone-phosphate + Menaquinol 8 | unknownCompartment1 | 1.1.99.5 | COBRAProtein111 | -
glycerol-3-phosphate dehydrogenase (demethylmenaquinone-8) | Glycerol-3-phosphate + 2-Demethylmenaquinone 8 → Glycerone-phosphate + 2-Demethylmenaquinol 8 | unknownCompartment1 | 1.1.99.5 | COBRAProtein111 | -
NADH dehydrogenase demethylmenaquinone 8 28 protons | 3.8 H+ [unknownCompartment1] + NADH [unknownCompartment1] + 2-Demethylmenaquinone 8 [unknownCompartment1] ⇌ NAD [unknownCompartment1] + 2.8 H+ [unknownCompartment2] + 2-Demethylmenaquinol 8 [unknownCompartment1] | several | 1.6.5.3 | COBRAProtein505 | -
D-lactate dehydrogenase | D-Lactate + Ubiquinone-8 → Pyruvate + Ubiquinol-8 | unknownCompartment1 | 1.1.2.4 | COBRAProtein26 or COBRAProtein25 | -
pyruvate oxidase | H2O + Pyruvate + Ubiquinone-8 → CO2 + Acetate + Ubiquinol-8 | unknownCompartment1 | 1.2.2.2 | COBRAProtein448 | -
ATP synthase (four protons for one ATP) | ADP [unknownCompartment1] + Phosphate [unknownCompartment1] + 4 H+ [unknownCompartment2] ⇌ H2O [unknownCompartment1] + ATP [unknownCompartment1] + 3 H+ [unknownCompartment1] | several | 3.6.3.14 | COBRAProtein456 and COBRAProtein457 and COBRAProtein458 and COBRAProtein459 and COBRAProtein460 and COBRAProtein461 and COBRAProtein462 and COBRAProtein463 | -
cytochrome oxidase bo3 (ubiquinol-8: 2.5 protons) | 2.5 H+ [unknownCompartment1] + 0.5 O2 [unknownCompartment1] + Ubiquinol-8 [unknownCompartment1] → H2O [unknownCompartment1] + 2.5 H+ [unknownCompartment2] + Ubiquinone-8 [unknownCompartment1] | several | - | COBRAProtein465 and COBRAProtein466 and COBRAProtein467 and COBRAProtein468 and COBRAProtein469 and COBRAProtein464 | -
hydrogenase (ubiquinone-8: 2 protons) | 2 H+ [unknownCompartment1] + Ubiquinone-8 [unknownCompartment1] + H2 [unknownCompartment1] → 2 H+ [unknownCompartment2] + Ubiquinol-8 [unknownCompartment1] | several | 1.18.99.1 | COBRAProtein469 or COBRAProtein464 | -
calcium transport via ABC system | H2O [unknownCompartment1] + ATP [unknownCompartment1] + Ca2+ [unknownCompartment2] → Ca2+ [unknownCompartment1] + ADP [unknownCompartment1] + Phosphate [unknownCompartment1] + H+ [unknownCompartment1] | several | 3.6.3, 3.6.3.8 | unknown gene | -
NADH dehydrogenase menaquinone 8 2 protons | 3 H+ [unknownCompartment1] + NADH [unknownCompartment1] + Menaquinone 8 [unknownCompartment1] → NAD [unknownCompartment1] + 2 H+ [unknownCompartment2] + Menaquinol 8 [unknownCompartment1] | several | 1.6.5.3 | COBRAProtein505 | -

Genes: COBRAProtein369, COBRAProtein368, COBRAProtein111, COBRAProtein26, COBRAProtein25, COBRAProtein448, COBRAProtein456, COBRAProtein457, COBRAProtein458, COBRAProtein459, COBRAProtein460, COBRAProtein461, COBRAProtein462, COBRAProtein463, COBRAProtein465, COBRAProtein466, COBRAProtein467, COBRAProtein468, COBRAProtein469, COBRAProtein464, COBRAProtein505